Rhodoluna_SEED_model (celawson87/reverseEcology): Fructose and mannose metabolism
Organism: an organism or community that the file does not name
5 reactions and 6 genes.
The model file names no subsystems; reactions are grouped by the subsystem or pathway that their identifiers have in BiGG, VMH, KEGG or MetaCyc, so a group may be only a fragment of its pathway.

1. D-Fructose 1-phosphate D-glyceraldehyde-3-phosphate-lyase, EC 4.1.2.13
   D-fructose-1-phosphate <=> D-Glyceraldehyde + Glycerone-phosphate  (cytosol_0)
   Genes: Rhodoluna_CDS_959

2. D-Glucitol:NAD+ 2-oxidoreductase, EC 1.1.1.15
   NAD + Sorbitol <=> H+ + NADH + D-Fructose  (cytosol_0)
   Genes: Rhodoluna_CDS_178

3. D-Mannitol:NAD+ 2-oxidoreductase, EC 1.1.1.11
   D-Mannitol + NAD <=> H+ + NADH + D-Fructose  (cytosol_0)
   Genes: Rhodoluna_CDS_177

4. D-Mannose 6-phosphate 1,6-phosphomutase, EC 5.4.2.8
   D-mannose-6-phosphate <=> D-Mannose1-phosphate  (cytosol_0)
   Genes: Rhodoluna_CDS_1112 or Rhodoluna_CDS_1088

5. GDP:D-mannose-1-phosphate guanylyltransferase, EC 2.7.7.22
   D-Mannose1-phosphate + GDP <=> H+ + Phosphate + GDP-mannose  (cytosol_0)
   Genes: Rhodoluna_CDS_1122

Genes: Rhodoluna_CDS_1122, Rhodoluna_CDS_959, Rhodoluna_CDS_178, Rhodoluna_CDS_1112, Rhodoluna_CDS_1088, Rhodoluna_CDS_177